One subsystem of akk_GCF_023516715.1 (Zhangjyfree/fast-mic-manuscript), a genome-scale metabolic model of an organism or community that the file does not name: 7 reactions and 6 genes.

reaction | equation | compartment | EC | gene rule | PMID
hydrogen-carbonate:L-glutamine amido-ligase (ADP-forming, carbamate-phosphorylating) | H2O + 2 ATP + L-Glutamine + H2CO3 => Phosphate + 2 H+ + 2 ADP + Carbamoylphosphate + L-Glutamate | cytosol | 6.3.5.5 | NZ_JAMGSI010000002_1_1036 and (NZ_JAMGSI010000002_1_1037 or NZ_JAMGSI010000002_1_752) | -
Carbamoyl-phosphate:L-aspartate carbamoyltransferase | Carbamoylphosphate + L-Aspartate <=> Phosphate + H+ + N-Carbamoyl-L-aspartate | cytosol | 2.1.3.2 | NZ_JAMGSI010000001_1_1460 | -
(S)-Dihydroorotate amidohydrolase | H2O + S-Dihydroorotate <=> H+ + N-Carbamoyl-L-aspartate | cytosol | 3.5.2.3 | NZ_JAMGSI010000001_1_1459 or NZ_JAMGSI010000001_1_755 | -
Orotidine-5'-phosphate:diphosphate phospho-alpha-D-ribosyl-transferase | PRPP + Orotate => PPi + H+ + Orotidylic acid | cytosol | 2.4.2.10 | - | -
orotidine-5'-phosphate carboxy-lyase (UMP-forming) | H+ + Orotidylic acid => CO2 + UMP | cytosol | 4.1.1.23 | - | -
rxn07456 | NH3 + 2 ATP + H2CO3 => Phosphate + 2 H+ + 2 ADP + Carbamoylphosphate | cytosol | 6.3.5.5 | NZ_JAMGSI010000002_1_1036 and (NZ_JAMGSI010000002_1_1037 or NZ_JAMGSI010000002_1_752) | -
5-fluorouridine monophosphate:diphosphate phospho-alpha-D-ribosyl-transferase | PRPP + 5-FU => PPi + 5-Fluorouridine monophosphate | cytosol | 2.4.2.10 | - | -

Genes: NZ_JAMGSI010000002_1_1036, NZ_JAMGSI010000002_1_1037, NZ_JAMGSI010000002_1_752, NZ_JAMGSI010000001_1_1460, NZ_JAMGSI010000001_1_1459, NZ_JAMGSI010000001_1_755

Subsystem: UMP biosynthesis III